Cardiolipin Biosynthesis CL(10:0/i-12:0/a-17:0/a-21:0) (SMP0180403, PW182095)

Organism: Homo sapiens
Category: Metabolic

Description
Cardiolipin (CL) is an important component of the inner mitochondrial membrane where it constitutes about 20% of the total lipid composition. It is essential for the optimal function of numerous enzymes that are involved in mitochondrial energy metabolism (Wikipedia). Cardiolipin biosynthesis occurs mainly in the mitochondria, but there also exists an alternative synthesis route for CDP-diacylglycerol that takes place in the endoplasmic reticulum. This second route may supplement this pathway. All membrane-localized enzymes are coloured dark green in the image. First, dihydroxyacetone phosphate (or glycerone phosphate) from glycolysis is used by the cytosolic enzyme glycerol-3-phosphate dehydrogenase [NAD(+)] to synthesize sn-glycerol 3-phosphate. Second, the mitochondrial outer membrane enzyme glycerol-3-phosphate acyltransferase esterifies an acyl-group to the sn-1 position of sn-glycerol 3-phosphate to form 1-acyl-sn-glycerol 3-phosphate (lysophosphatidic acid or LPA). Third, the enzyme 1-acyl-sn-glycerol-3-phosphate acyltransferase converts LPA into phosphatidic acid (PA or 1,2-diacyl-sn-glycerol 3-phosphate) by esterifying an acyl-group to the sn-2 position of the glycerol backbone. PA is then transferred to the inner mitochondrial membrane to continue cardiolipin synthesis. Fourth, magnesium-dependent phosphatidate cytidylyltransferase catalyzes the conversion of PA into CDP-diacylglycerol. Fifth, CDP-diacylglycerol--glycerol-3-phosphate 3-phosphatidyltransferase synthesizes phosphatidylglycerophosphate (PGP). Sixth, phosphatidylglycerophosphatase and protein-tyrosine phosphatase dephosphorylates PGP to form phosphatidylglycerol (PG). Last, cardiolipin synthase catalyzes the synthesis of cardiolipin by transferring a phosphatidyl group from a second CDP-diacylglycerol to PG. It requires a divalent metal cation cofactor.

Reactions among these elements
1. Dihydroxyacetone phosphate + NADH => Glycerol 3-phosphate + NAD; enzyme: Glycerol-3-phosphate dehydrogenase [NAD(+)], cytoplasmic (GPD1)
2. Decanoyl-CoA + Glycerol 3-phosphate => Coenzyme A + LysoPA(10:0/0:0); enzyme: Glycerol-3-phosphate acyltransferase (GPAM), glycerol-3-phosphate acyltransferase
3. LysoPA(10:0/0:0) + Isododecanoyl-CoA => Coenzyme A + PA(10:0/i-12:0); enzyme: 1-Acyl-sn-glycerol-3-phosphate acyltransferase epsilon

Proteins
Glycerol-3-phosphate dehydrogenase [NAD(+)], cytoplasmic (GPD1, P21695); 1-Acyl-sn-glycerol-3-phosphate acyltransferase epsilon (AGPAT5, Q9NUQ2); Phosphatidate cytidylyltransferase 2 (CDS2, O95674); CDP-diacylglycerol--glycerol-3-phosphate 3-phosphatidyltransferase, mitochondrial (PGS1, Q32NB8); Phosphatidylglycerophosphatase and protein-tyrosine phosphatase 1 (PTPMT1, Q8WUK0); Cardiolipin synthase (CRLS1, Q9UJA2); Glycerol-3-phosphate acyltransferase

Genes in the diagram
GPAM

Metabolites
CDP-DG(a-17:0/a-21:0); Coenzyme A; Cytidine monophosphate; Cytidine triphosphate; Decanoyl-CoA; Dihydroxyacetone phosphate; Glycerol 3-phosphate; Hydrogen Ion; Isododecanoyl-CoA; LysoPA(10:0/0:0); NAD; NADH; PA(10:0/i-12:0); PG(16:0/16:0); Phosphate; Pyrophosphate; Water

References
PMID 16678169, PMID 21173190, PMID 22409430, PMID 16460752, PMID 24549054, PMID 7772607, PMID 14702039, PMID 17974005